blankName (saracardoso/Metabolic_Models): Sphingolipid metabolism
Organism: Homo sapiens
120 reactions and 134 genes.

1. MAR00738, EC 2.3.1.50
   H+ + palmitoyl-CoA + serine => 3-dehydrosphinganine + CO2 + CoA  (cytosol)
   Genes: SPTLC1 and SPTLC2 and SPTLC3
   Evidence: PMID 17023427, 9363775, 17331073, 11242114, 10722674, 12704216, 1317856
   KEGG R01281; MetaNetX MNXR104347

2. MAR00741, EC 1.1.1.102
   3-dehydrosphinganine + H+ + NADPH => NADP+ + sphinganine  (cytosol)
   Genes: KDSR
   Evidence: PMID 15328338, 1317856
   Rhea 22642, 22640; KEGG R02978; MetaNetX MNXR94866

3. MAR00744, EC 2.7.1.91
   ATP + sphinganine => ADP + H+ + sphinganine-1-phosphate  (cytosol)
   Genes: SPHK2 or DBP or SPHK1
   Evidence: PMID 10947957, 10751414, 10802064, 11410609, 2061324
   KEGG R02976; MetaNetX MNXR104439 Closed in the default model.

4. MAR00746, EC 3.1.3.4
   H2O + sphinganine-1-phosphate => Pi + sphinganine  (cytosol)
   Genes: PLPP1 or LPIN2 or LPIN3 or LPIN1 or PLPP2 or PLPP3
   Evidence: PMID 12411432, 12815058, 7575445
   KEGG R06520; MetaNetX MNXR104280 Closed in the default model.

5. MAR00750, EC 2.3.1.24
   sphinganine + acyl-CoA pool => CoA + dihydroceramide pool + H+  (cytosol)
   Genes: CERS4 or CERS5 or CERS2 or CERS3 or CERS6 or CERS1
   Evidence: PMID 16793762, 16100120, 18165233, 1317856, 9655376 Closed in the default model.

6. MAR00753, EC 3.5.1.23
   dihydroceramide pool + H2O <=> sphinganine + fatty acid pool  (cytosol)
   Genes: ACER3 or ASAH1 or ACER1 or ACER2 or ASAH2
   Evidence: PMID 12133002, 4475632, 5810070
   KEGG R06518

7. MAR00754, EC 1.14.-.-
   dihydroceramide pool + H+ + NADPH + O2 => ceramide pool + 2 H2O + NADP+  (cytosol)
   Genes: DEGS1 or DEGS2
   Evidence: PMID 11937514, 9188692, 16137923, 9312549, 9677340, 8449895, 10880336, 10722759, 11937514, 8449895, 11937514, 10722759, 11937514, 8449895, 10880336, 10722759, 10880336
   MetaNetX MNXR103716

8. MAR00736, EC 2.7.8.27
   ceramide pool + PC-LD pool => 1,2-diacylglycerol-LD-PC pool + SM pool  (cytosol)
   Genes: SGMS2 or SGMS1
   Evidence: PMID 17449912, 14685263, 19233134, 4339164, 4817756, 17982138
   KEGG R08969; MetaNetX MNXR124952

9. MAR00795, EC 3.1.4.12
   H2O + SM pool => ceramide pool + H+ + phosphocholine  (cytosol)
   Genes: SMPD3 or SMPD2 or SMPD4 or SMPD1 or ENPP7
   Evidence: PMID 10823942, 12885774, 37279
   KEGG R02541; MetaNetX MNXR124176 Closed in the default model.

10. MAR00758, EC 2.3.1.24
   ceramide pool + CoA + H+ => sphingosine + acyl-CoA pool  (cytosol)
   Genes: CERS4 or CERS5 or CERS2 or CERS3 or CERS6 or CERS1
   Evidence: PMID 17713573, 1317856, 9655376
   KEGG R01496

11. MAR00773, EC 2.7.1.91
   ATP + sphingosine => ADP + H+ + sphingosine-1-phosphate  (cytosol)
   Genes: SPHK2 or DBP or SPHK1
   Evidence: PMID 10947957, 10751414, 10802064, 11410609, 2061324
   KEGG R01926; MetaNetX MNXR104485, MNXR107234

12. MAR00775, EC 3.1.3.4
   H2O + sphingosine-1-phosphate => Pi + sphingosine  (cytosol)
   Genes: PLPP1 or LPIN2 or LPIN3 or LPIN1 or PLPP2 or PLPP3
   Evidence: PMID 9705349
   KEGG R06521; MetaNetX MNXR124367 Closed in the default model.

13. MAR00779, EC 4.1.2.27
   sphingosine-1-phosphate => ethanolamine-phosphate + hexadecenal  (cytosol)
   Genes: SGPL1
   Evidence: PMID 18558101, 11018465, 2061324, 5432798
   KEGG R06516; MetaNetX MNXR104367, MNXR110314 Closed in the default model.

14. MAR00748, EC 4.1.2.27
   ethanolamine-phosphate + hexadecanal => sphinganine-1-phosphate  (cytosol)
   Genes: SGPL1
   Evidence: PMID 8558101, 11018465, 2061324, 5432798
   KEGG R02464; MetaNetX MNXR104365 Closed in the default model.

15. MAR00781, EC 1.3.1.27
   H+ + hexadecenal + NADPH => hexadecanal + NADP+  (cytosol)
   KEGG R02463; MetaNetX MNXR105474, MNXR107525 Closed in the default model.

16. MAR00760, EC 2.7.1.138
   ATP + ceramide pool => ADP + ceramide-1P pool + H+  (cytosol)
   Genes: CERK
   Evidence: PMID 11956206
   KEGG R01495; MetaNetX MNXR124175

17. MAR00767, EC 3.1.3.4
   ceramide-1P pool + H2O => ceramide pool + Pi  (cytosol)
   Genes: PLPP1 or LPIN2 or PLPPR2 or PLPPR4 or PLPPR3 or LPIN3 or LPIN1 or PLPP2 or PLPP5 or PLPP3 or PLPP4
   Evidence: PMID 8403799
   KEGG R06522 Closed in the default model.

18. MAR00761, EC 2.4.1.80
   ceramide pool + UDP-glucose => glucosylceramide pool + H+ + UDP  (cytosol)
   Genes: UGCG
   Evidence: PMID 10856719
   KEGG R01497

19. MAR00762, EC 3.2.1.45
   glucosylceramide pool + H2O => ceramide pool + glucose  (cytosol)
   Genes: GBA2 or GBA1 or GBA3
   Evidence: PMID 12133002, 4475632, 5810070
   KEGG R01498; MetaNetX MNXR124211 Closed in the default model.

20. Ceramide Diffusion
   ceramide pool [extracellular] <=> ceramide pool [cytosol]

21. MAR08245
   H2O + SM pool => sphingosylphosphorylcholine + fatty acid pool  (cytosol)
   MetaNetX MNXR104486 Closed in the default model.

22. MAR08246, EC 3.1.4.12
   H2O + sphingosylphosphorylcholine => H+ + phosphocholine + sphingosine  (cytosol)
   Genes: SMPD3 or SMPD2 or SMPD4 or SMPD1 or ENPP7
   MetaNetX MNXR104451 Closed in the default model.

23. MAR08219
   dihydroceramide pool + NADP+ => ceramide pool + H+ + NADPH  (cytosol)
   Genes: DEGS1 or DEGS2
   MetaNetX MNXR97396

24. MAR08220
   dihydroceramide pool + FAD => ceramide pool + FADH2  (cytosol)
   Genes: DEGS1 or DEGS2
   MetaNetX MNXR97397

25. RE2675C
   dihydroceramide pool + H+ + NADH + O2 => ceramide pool + 2 H2O + NAD+  (cytosol)
   Evidence: PMID 10722759, 10880336, 11937514, 8449895
   MetaNetX MNXR103716 Closed in the default model.

26. MAR00763, EC 2.7.8.3
   CDP-choline + ceramide pool => CMP + H+ + SM pool  (endoplasmic reticulum)
   Evidence: PMID 10856719, 13610834 Closed in the default model.

27. MAR00783, EC 3.1.3.4
   H2O + sphingosine-1-phosphate => Pi + sphingosine  (extracellular)
   Genes: PLPP1 or PLPP2 or PLPP3
   Evidence: PMID 9705349
   KEGG R06521; MetaNetX MNXR124944 Closed in the default model.

28. MAR08147, EC 2.4.1.-
   glucosylceramide pool + UDP-galactose => H+ + LacCer pool + UDP  (Golgi apparatus)
   Genes: B3GNT3
   KEGG R03354; MetaNetX MNXR96197 Closed in the default model.

29. MAR08148, EC 2.4.1.228
   LacCer pool + UDP-galactose => globotriaosylceramide + H+ + UDP  (Golgi apparatus)
   Genes: A4GALT
   KEGG R05960; MetaNetX MNXR95128

30. MAR08149, EC 2.4.1.79
   globotriaosylceramide + UDP-N-acetyl-D-galactosamine => globoside + H+ + UDP  (Golgi apparatus)
   Genes: B3GALNT1
   KEGG R05962; MetaNetX MNXR96155

31. MAR08150, EC 2.4.1.-
   globoside + UDP-galactose => galactosylgloboside + H+ + UDP  (Golgi apparatus)
   Genes: B3GALT5
   Rhea 41997, 41996; MetaNetX MNXR96165

32. MAR08151, EC 2.4.1.-
   galactosylgloboside + UDP-N-acetylglucosamine => glcnac-gal-globoside + H+ + UDP  (Golgi apparatus)
   Genes: B3GNT3
   MetaNetX MNXR96188 Closed in the default model.

33. MAR08152, EC 2.4.1.-
   glcnac-gal-globoside + UDP-galactose => gal-glcnac-gal-globoside + H+ + UDP  (Golgi apparatus)
   Genes: B3GNT3
   MetaNetX MNXR96190 Closed in the default model.

34. MAR08155, EC 2.4.99.4
   CMP-N-acetylneuraminate + galactosylgloboside => CMP + H+ + sialyl-galactosylgloboside  (Golgi apparatus)
   Genes: ST3GAL1 or ST3GAL4 or ST3GAL2
   MetaNetX MNXR104389

35. MAR08156, EC 2.4.99.-
   CMP-N-acetylneuraminate + sialyl-galactosylgloboside => CMP + H+ + sialyl(1,3)-sialyl(2,6)-galactosylgloboside  (Golgi apparatus)
   Genes: ST6GALNAC2
   MetaNetX MNXR104555 Closed in the default model.

36. MAR08159, EC 2.4.99.-
   CMP-N-acetylneuraminate + sialyl-galactosylgloboside => CMP + H+ + sialyl(2,3)-sialyl(2,6)-galactosylgloboside  (Golgi apparatus)
   Genes: ST6GALNAC2
   MetaNetX MNXR104557 Closed in the default model.

37. MAR08162, EC 2.4.99.8
   CMP-N-acetylneuraminate + sialyl-galactosylgloboside => CMP + disialylgalactosylgloboside + H+  (Golgi apparatus)
   Genes: ST8SIA1
   MetaNetX MNXR104576

38. MAR08221, EC 2.4.1.69
   galactosylgloboside + GDP-L-fucose => fucosyl-galactosylgloboside + GDP + H+  (Golgi apparatus)
   Genes: FUT1 or FUT2
   MetaNetX MNXR99723 Closed in the default model.

39. MAR08194, EC 2.4.1.-
   globoside + N-acetylgalactosamine => beta-GalNAc-globoside + H2O  (Golgi apparatus)
   Genes: B3GNT3
   MetaNetX MNXR96192 Closed in the default model.

40. MAR08198, EC 2.4.1.88
   globoside + UDP-N-acetyl-D-galactosamine => alpha-GalNAc-globoside + H+ + UDP  (Golgi apparatus)
   Genes: GBGT1
   MetaNetX MNXR100058

41. MAR08249, EC 2.4.1.-
   globotriaosylceramide + UDP-galactose => galthcrm heparan sulfate + H+ + UDP  (Golgi apparatus)
   Genes: B3GNT3
   MetaNetX MNXR96185 Closed in the default model.

42. MAR08250, EC 2.4.1.-
   galthcrm heparan sulfate + UDP-galactose => galgalthcrm heparan sulfate + H+ + UDP  (Golgi apparatus)
   Genes: B3GNT3
   MetaNetX MNXR96186 Closed in the default model.

43. MAR08251, EC 2.4.1.-
   galgalthcrm heparan sulfate + UDP-galactose => galgalgalthcrm heparan sulfate + H+ + UDP  (Golgi apparatus)
   Genes: B3GNT3
   MetaNetX MNXR96187 Closed in the default model.

44. MAR08165, EC 2.4.1.92
   LacCer pool + UDP-N-acetyl-D-galactosamine => GA2 + H+ + UDP  (Golgi apparatus)
   Genes: B4GALNT1
   KEGG R05938; MetaNetX MNXR99980 Closed in the default model.

45. MAR08166, EC 2.4.1.62
   GA2 + UDP-galactose => GA1 + H+ + UDP  (Golgi apparatus)
   Genes: B3GALT4
   KEGG R05956; MetaNetX MNXR96157

46. MAR08167, EC 2.4.99.4
   CMP-N-acetylneuraminate + GA1 => CMP + GM1b + H+  (Golgi apparatus)
   Genes: ST3GAL1 or ST3GAL4 or ST3GAL2
   KEGG R05957; MetaNetX MNXR104543

47. MAR08168, EC 2.4.99.-, 2.4.99.7
   CMP-N-acetylneuraminate + GM1b => CMP + GD1alpha + H+  (Golgi apparatus)
   Genes: ST6GALNAC5 or ST6GALNAC4 or ST6GALNAC6 or ST6GALNAC3
   MetaNetX MNXR104571 Closed in the default model.

48. MAR08169, EC 2.4.99.-
   CMP-N-acetylneuraminate + GD1alpha => CMP + GT1aalpha + H+  (Golgi apparatus)
   Genes: ST6GALNAC2
   MetaNetX MNXR104563 Closed in the default model.

49. MAR08170, EC 2.4.99.-
   CMP-N-acetylneuraminate + GT1aalpha => CMP + GQ1balpha + H+  (Golgi apparatus)
   Genes: ST6GALNAC2
   MetaNetX MNXR104565

50. MAR08171, EC 2.4.99.-
   CMP-N-acetylneuraminate + GM1b => CMP + GD1c + H+  (Golgi apparatus)
   Genes: ST8SIA5
   Evidence: PMID 9199191
   KEGG R05958; MetaNetX MNXR104586

51. MAR08172, EC 2.4.99.-
   CMP-N-acetylneuraminate + GA2 => CMP + GM2alpha + H+  (Golgi apparatus)
   Genes: ST6GALNAC2
   MetaNetX MNXR104559 Closed in the default model.

52. MAR08173, EC 2.4.1.-
   GM2alpha + UDP-galactose => GM1alpha + H+ + UDP  (Golgi apparatus)
   Genes: B3GNT3
   MetaNetX MNXR96193 Closed in the default model.

53. MAR08174, EC 2.4.99.-
   CMP-N-acetylneuraminate + GM1alpha => CMP + GD1beta + H+  (Golgi apparatus)
   Genes: ST6GALNAC2
   MetaNetX MNXR104561 Closed in the default model.

54. MAR08184, EC 2.4.99.9
   CMP-N-acetylneuraminate + LacCer pool => CMP + GM3 + H+  (Golgi apparatus)
   Genes: ST3GAL5
   KEGG R05937; MetaNetX MNXR104391

55. MAR08179
   CMP-N-acetylneuraminate + GM3 => CMP + GD3 + H+  (Golgi apparatus)
   Genes: ST8SIA1
   KEGG R05940; MetaNetX MNXR104578

56. MAR08180, EC 2.4.99.-
   CMP-N-acetylneuraminate + GD3 => CMP + GT3 + H+  (Golgi apparatus)
   Genes: ST8SIA5
   Evidence: PMID 9199191
   KEGG R05947; MetaNetX MNXR104580

57. MAR08192, EC 2.4.1.92
   GT3 + UDP-N-acetyl-D-galactosamine => GT2 + H+ + UDP  (Golgi apparatus)
   Genes: B4GALNT1
   KEGG R05952; MetaNetX MNXR99995

58. MAR08187, EC 2.4.1.62
   GT2 + UDP-galactose => GT1c + H+ + UDP  (Golgi apparatus)
   Genes: B3GALT4
   KEGG R05953; MetaNetX MNXR96163

59. MAR08176, EC 2.4.99.-
   CMP-N-acetylneuraminate + GT1c => CMP + GQ1c + H+  (Golgi apparatus)
   Genes: ST6GALNAC2
   KEGG R05954; MetaNetX MNXR104567

60. MAR08177, EC 2.4.99.-
   CMP-N-acetylneuraminate + GQ1c => CMP + GP1c + H+  (Golgi apparatus)
   Genes: ST8SIA5
   Evidence: PMID 1606358
   MetaNetX MNXR104569 Closed in the default model.

61. MAR08183, EC 2.4.99.-
   CMP-N-acetylneuraminate + GQ1c => CMP + GP1calpha + H+  (Golgi apparatus)
   Genes: ST8SIA5
   MetaNetX MNXR104588

62. MAR08228
   acetyl-CoA + GT3 => 9-O-acetylated-GT3 + CoA  (Golgi apparatus)
   Genes: SLC33A1
   MetaNetX MNXR99623

63. MAR08191, EC 2.4.1.92
   GD3 + UDP-N-acetyl-D-galactosamine => GD2 + H+ + UDP  (Golgi apparatus)
   Genes: B4GALNT1
   KEGG R05946; MetaNetX MNXR99985

64. MAR08186, EC 2.4.1.62
   GD2 + UDP-galactose => GD1b + H+ + UDP  (Golgi apparatus)
   Genes: B3GALT4
   KEGG R05948; MetaNetX MNXR96161

65. MAR08189, EC 2.4.99.4
   CMP-N-acetylneuraminate + GD1b => CMP + GT1b + H+  (Golgi apparatus)
   Genes: ST3GAL1 or ST3GAL4 or ST3GAL2
   KEGG R05949; MetaNetX MNXR104547

66. MAR08178, EC 2.4.99.-
   CMP-N-acetylneuraminate + GT1b => CMP + GQ1balpha + H+  (Golgi apparatus)
   Genes: ST6GALNAC6
   KEGG R05951; MetaNetX MNXR104574

67. MAR08181, EC 2.4.99.-
   CMP-N-acetylneuraminate + GT1b => CMP + GQ1b + H+  (Golgi apparatus)
   Genes: ST8SIA5
   Evidence: PMID 9199191
   KEGG R05950; MetaNetX MNXR104582 Closed in the default model.

68. MAR08226
   acetyl-CoA + GD3 => 9-O-acetylated-GD3 + CoA  (Golgi apparatus)
   Genes: SLC33A1
   MetaNetX MNXR100038

69. MAR08190, EC 2.4.1.92
   GM3 + UDP-N-acetyl-D-galactosamine => GM2 + H+ + UDP  (Golgi apparatus)
   Genes: B4GALNT1
   KEGG R05939; MetaNetX MNXR99982 Closed in the default model.

70. MAR08185, EC 2.4.1.62
   GM2 + UDP-galactose => GM1 + H+ + UDP  (Golgi apparatus)
   Genes: B3GALT4
   KEGG R05941; MetaNetX MNXR96159

71. MAR08188, EC 2.4.99.4
   CMP-N-acetylneuraminate + GM1 => CMP + GD1a + H+  (Golgi apparatus)
   Genes: ST3GAL1 or ST3GAL4 or ST3GAL2
   KEGG R05942; MetaNetX MNXR104545

72. MAR08175, EC 2.4.99.-
   CMP-N-acetylneuraminate + GD1a => CMP + GT1aalpha + H+  (Golgi apparatus)
   Genes: ST6GALNAC6
   KEGG R05945; MetaNetX MNXR104573

73. MAR08182, EC 2.4.99.-
   CMP-N-acetylneuraminate + GD1a => CMP + GT1a + H+  (Golgi apparatus)
   Genes: ST8SIA5
   Evidence: PMID 9199191
   KEGG R05943; MetaNetX MNXR104584 Closed in the default model.

74. MAR08197
   beta-GalNAc-globoside + H+ + UDP => globoside + UDP-N-acetyl-D-galactosamine  (lysosome)
   MetaNetX MNXR101901 Closed in the default model.

75. MAR08201, EC 3.2.1.49
   alpha-GalNAc-globoside + H+ + UDP => globoside + UDP-N-acetyl-D-galactosamine  (lysosome)
   Genes: NAGA
   MetaNetX MNXR100055

76. MAR00786, EC 3.2.1.23
   H2O + LacCer pool => galactose + glucosylceramide pool  (lysosome)
   Genes: LCT and GLB1L and GLB1 and TMPPE
   KEGG R03355; MetaNetX MNXR124161

77. MAR08206, EC 2.8.2.11
   D-galactosyl-N-acylsphingosine + PAPS => H+ + PAP + sulfatide galactocerebroside  (Golgi apparatus)
   Genes: GAL3ST1
   MetaNetX MNXR99929

78. MAR08209
   H2O + sulfatide galactocerebroside => D-galactosyl-N-acylsphingosine + H+ + sulfate  (lysosome)
   Genes: ARSA
   MetaNetX MNXR95959

79. MAR08210, EC 3.2.1.46
   D-galactosyl-N-acylsphingosine + H2O => ceramide pool + galactose  (lysosome)
   Genes: GALC
   KEGG R03617; MetaNetX MNXR99966

80. MAR08211
   ceramide pool + H2O => sphingosine + fatty acid pool  (lysosome)
   Genes: ASAH1
   KEGG R01494; MetaNetX MNXR96040

81. MAR08212, EC 2.8.2.11
   digalactosylceramide + PAPS => digalactosylceramidesulfate + H+ + PAP  (Golgi apparatus)
   Genes: GAL3ST1
   KEGG R05105; MetaNetX MNXR99929 Closed in the default model.

82. MAR08217, EC 3.2.1.22
   digalactosylceramide + H2O => D-galactosyl-N-acylsphingosine + galactose  (lysosome)
   Genes: GLA
   KEGG R04019; MetaNetX MNXR100150 Closed in the default model.

83. MAR08224
   acetyl-CoA + GD3 => 9-O-acetylated-GD3 + CoA  (cytosol)
   Genes: SLC33A1
   MetaNetX MNXR100038

84. MAR08227
   acetyl-CoA + GT3 => 9-O-acetylated-GT3 + CoA  (cytosol)
   Genes: SLC33A1
   MetaNetX MNXR100040

85. MAR08233, EC 3.1.3.-
   H2O + sphinganine-1-phosphate => Pi + sphinganine  (endoplasmic reticulum)
   Genes: SGPP1
   KEGG R06520; MetaNetX MNXR104280

86. MAR08235, EC 3.1.3.-
   H2O + sphingosine-1-phosphate => Pi + sphingosine  (endoplasmic reticulum)
   Genes: SGPP1
   KEGG R06521; MetaNetX MNXR104282

87. MAR08238, EC 4.1.2.27
   H2O + sphingosine-1-phosphate => ethanolamine-phosphate + H+ + palmitate  (endoplasmic reticulum)
   Genes: SGPL1
   MetaNetX MNXR104366 Closed in the default model.

88. MAR08248, EC 2.4.1.80
   ceramide pool + UDP-glucose => glucosylceramide pool + H+ + UDP  (endoplasmic reticulum)
   Genes: UGCG
   KEGG R01497; MetaNetX MNXR105082

89. MAR00765, EC 2.4.1.-
   glucosylceramide pool + UDP-galactose => H+ + LacCer pool + UDP  (endoplasmic reticulum)
   Genes: GLT8D1 or B4GALT7 or PIGV or PIGB or POMGNT1 or B4GALT1 or UGGT2 or GALNTL5 or GALNT7 or B4GALT2 or A4GNT or B4GALT6 or PIGZ or GLT8D2 or B4GALT4 or GCNT7 or STT3A or UGGT1 or B4GALNT3 or PIGM or OGT or GBGT1 or B3GNT7 or B4GALT5 or B4GALT3 or B3GALT2 or B3GALNT2 or POGLUT1 or STT3B or B4GALNT2 or MGAT5B or B3GNT2 or B3GALT1 or FUT9 or POFUT3 or QTGAL or B3GNT4 or B3GNT5 or B3GNT8 or B3GNT3 or FUT7 or B4GALNT4 or B3GALT5 or B3GLCT or ALG1L1P or FUT4 or POFUT4 or B3GNT6 or GLT6D1 or MGAT4D or B3GNT9 or ALG1L2
   Evidence: PMID 10856719
   KEGG R03354

90. Beta-1, 4 N-Acetylgalactosaminyltransferase, EC 2.4.1.92
   UDP-N-acetyl-D-galactosamine + Galactosyl Glucosyl Ceramide => GA2 + H+ + UDP  (Golgi apparatus)
   Genes: B4GALNT1
   Evidence: PMID 1601877, 8702839
   MetaNetX MNXR99976

91. Beta-Galactosidase, Lysosomal
   H2O + Ganglioside Gm1 => galactose + GM2  (lysosome)
   Genes: CTSA or GALNS or GLB1 or GM2A or PSAP or NEU1 Closed in the default model.

92. Hexosaminidase A, Lysosomal
   GM2 + H2O => GM3 + N-acetylgalactosamine  (lysosome)
   Genes: HEXB and GM2A and HEXA

93. Sialidase, Lysosomal (Neu1)
   GM3 + H2O => N-acetylneuraminate + Galactosyl Glucosyl Ceramide  (lysosome)
   Genes: CTSA and GALNS and GLB1 and NEU1

94. Beta-Galactosidase, Lysosomal
   H2O + GA1 => galactose + GA2  (lysosome)
   Genes: CTSA or GALNS or GLB1 or GM2A or PSAP or NEU1

95. Hexosaminidase A;Lysosomal Or Hexosaminidase B;Lysosomal
   H2O + GA2 => N-acetylgalactosamine + Galactosyl Glucosyl Ceramide  (lysosome)
   Genes: (HEXB and GM2A and HEXA) or (HEXB and GM2A)

96. Beta-Galactosidase, Lysosomal
   H2O + GD1b => galactose + GD2  (lysosome)
   Genes: GLB1

97. Hexosaminidase A, Lysosomal
   H2O + GD2 => N-acetylgalactosamine + GD3  (lysosome)
   Genes: HEXB and HEXA

98. Alpha-Galactosidase, Lysosomal
   globotriaosylceramide + H2O => galactose + Galactosyl Glucosyl Ceramide  (lysosome)
   Genes: GLA and PSAP

99. Sialidase, Cytosol (Neu2)
   GD1a + H2O => N-acetylneuraminate + Ganglioside Gm1  (cytosol)
   Genes: NEU2 Closed in the default model.

100. Sialidase, Cytosol (Neu2)
   H2O + Ganglioside Gm1 => GA1 + N-acetylneuraminate  (cytosol)
   Genes: NEU2

101. Sialidase, Cytosol (Neu2)
   GD1b + H2O => N-acetylneuraminate + Ganglioside Gm1  (cytosol)
   Genes: NEU2

102. Sialidase, Plasma Membrane (Neu3)
   GD1c + H2O => N-acetylneuraminate + GM1b  (extracellular) Closed in the default model.

103. Sialidase, Plasma Membrane (Neu3)
   H2O + GM1b => N-acetylneuraminate + GA1  (extracellular)
   Genes: NEU3 Closed in the default model.

104. Sialidase, Plasma Membrane (Neu3)
   H2O + GD1a => N-acetylneuraminate + Ganglioside Gm1  (extracellular)
   Genes: NEU3 Closed in the default model.

105. Sialidase, Plasma Membrane (Neu3)
   GQ1b + H2O => N-acetylneuraminate + GT1b  (extracellular)
   Genes: NEU3 Closed in the default model.

106. Sialidase, Plasma Membrane (Neu3)
   H2O + GT1b => N-acetylneuraminate + GD1b  (extracellular)
   Genes: NEU3 Closed in the default model.

107. Sialidase, Plasma Membrane (Neu3)
   H2O + GD1b => N-acetylneuraminate + Ganglioside Gm1  (extracellular)
   Genes: NEU3 Closed in the default model.

108. Sialidase, Plasma Membrane (Neu3)
   H2O + GD2 => GM2 + N-acetylneuraminate  (extracellular)
   Genes: NEU3 Closed in the default model.

109. Hexosaminidase A, Plasma Membrane
   H2O + GM2 => N-acetylgalactosamine + GM3  (extracellular)
   Genes: HEXB and GM2A and HEXA

110. Sialidase, Plasma Membrane (Neu3)
   H2O + GM3 => N-acetylneuraminate + Galactosyl Glucosyl Ceramide  (extracellular)
   Genes: NEU3 Closed in the default model.

111. Beta-Galactosidase, Plasma Membrane
   H2O + Galactosyl Glucosyl Ceramide => galactose + glucosylceramide pool  (extracellular)
   Genes: GLB1

112. MAR00766, EC 3.2.1.23
   galactose + glucosylceramide pool => H2O + LacCer pool  (extracellular)
   Genes: LCT or GLB1L or GLB1
   Evidence: PMID 12133002, 4475632, 5810070 Closed in the default model.

113. Beta-Glucosidase, Plasma Membrane (Gba2)
   glucosylceramide pool + H2O => glucose + ceramide pool  (extracellular)
   Genes: GBA2 Closed in the default model.

114. Sphingomyelin Synthase 2
   PC-LD pool + ceramide pool => SM pool + 1,2-diacylglycerol-LD-PC pool  (extracellular)
   Genes: SGMS2 Closed in the default model.

115. Alpha-N-Acetylneuraminate Alpha-2, 8-Sialyltransferase
   GM3 + CMP-N-acetylneuraminate => CMP + H+ + GD3  (extracellular)
   Genes: ST8SIA4 Closed in the default model.

116. Sialidase, Plasma Membrane (Neu3)
   H2O + GD3 => N-acetylneuraminate + GM3  (extracellular)
   Genes: NEU3 Closed in the default model.

117. MAR00735, EC 2.7.8.27
   ceramide pool + PC-LD pool => SM pool + 1,2-diacylglycerol-LD-PC pool  (Golgi apparatus)
   Genes: SGMS2 or SGMS1
   Evidence: PMID 17449912, 14976195, 14685263, 4339164, 4817756
   KEGG R08969; MetaNetX MNXR124952 Closed in the default model.

118. MAR08242, EC 3.1.4.12
   H2O + SM pool => ceramide pool + H+ + phosphocholine  (Golgi apparatus)
   Genes: SMPD3
   KEGG R02541; MetaNetX MNXR104449 Closed in the default model.

119. Sphingomyelin Synthase
   ceramide pool + PC-LD pool => SM pool + 1,2-diacylglycerol-LD-PC pool  (nucleus) Closed in the default model.

120. Neutral Sphingomyelinase
   H2O + SM pool => H+ + ceramide pool + phosphocholine  (nucleus)
   Genes: SMPD3 Closed in the default model.